One subsystem of B_fragilis_HM_20 (behzadk/ParaGEM), a genome-scale metabolic model of an organism or community that the file does not name: 5 reactions and 6 genes.
The model file names no subsystems; reactions are grouped by the subsystem or pathway that their identifiers have in BiGG, VMH, KEGG or MetaCyc, so a group may be only a fragment of its pathway.

reaction | equation | compartment | EC | gene rule | PMID
Nicotinate-mononucleotide adenylyltransferase | ATP + Deamino-NAD+ + L-Glutamine + H2O -> AMP + L-Glutamate + H+ + NAD+ + Diphosphate | cytosol | 6.3.5.1 | EFR54532_1 | -
Nicotinamide ribonucleotide phosphohydrolase | H2O + NMN -> Phosphate + N Ribosylnicotinamide C11H15N2O5 | cytosol | 3.1.3.5 | EFR53189_1 or EFR53772_1 or EFR54331_1 | -
Purine nucleoside phosphorylase | Phosphate + N Ribosylnicotinamide C11H15N2O5 <-> H+ + Nicotinamide + Alpha-D-Ribose 1-phosphate | cytosol | 2.4.2.1 | EFR55785_1 or EFR55829_1 | -
Nucleotide phosphatase | H+ + Nicotinate + Alpha-D-Ribose 1-phosphate -> Phosphate + Nicotinate D-ribonucleoside | cytosol | 2.4.2.1 | EFR55785_1 | -
Nicotinate D-ribonucleotide synthase (ATP) | ATP + Nicotinate D-ribonucleoside -> ADP + H+ + Nicotinate D-ribonucleotide | cytosol | 2.7.1.173 | EFR53189_1 or EFR53772_1 or EFR54331_1 | -

Genes: EFR54532_1, EFR53189_1, EFR53772_1, EFR54331_1, EFR55785_1, EFR55829_1

Subsystem: NAD Metabolism